# Biosynthesis of secondary metabolites - Agrobacterium pusense CFBP5875 (part 3 of 3)
KEGG pathway rpus01110
Organism: Agrobacterium pusense CFBP5875 (Prokaryotes > Bacteria > Alphaproteobacteria > Agrobacterium)
Genes are placed on KEGG's reference pathway by orthology. The organism may not use every step.

Further reactions
  sn-Glycerol 3-phosphate <=> Glycerone phosphate. sn-Glycerol 3-phosphate + FAD <=> Glycerone phosphate + FADH2 (R00848, EC 1.1.5.3). Catalysed by glycerol-3-phosphate dehydrogenase: CFBP5875_15935, CFBP5875_16770, CFBP5875_18835, CFBP5875_18940.
  sn-Glycerol 3-phosphate <=> 1-Acyl-sn-glycerol 3-phosphate. Acyl phosphate + sn-Glycerol 3-phosphate <=> 1-Acyl-sn-glycerol 3-phosphate + Orthophosphate (R12241, EC 2.3.1.275). Catalysed by acyl phosphate:glycerol-3-phosphate acyltransferase: plsY (CFBP5875_05430).
  D-Ribulose 5-phosphate <=> D-Xylulose 5-phosphate (R01529, EC 5.1.3.1). Catalysed by ribulose-phosphate 3-epimerase: CFBP5875_07805.
  2-Polyprenyl-6-methoxyphenol <=> 2-Polyprenyl-6-methoxy-1,4-benzoquinone. 2-Polyprenyl-6-methoxyphenol + Oxygen <=> 2-Polyprenyl-6-methoxy-1,4-benzoquinone + H2O (R08773, EC 1.14.13.-). Catalysed by 2-octaprenyl-6-methoxyphenol hydroxylase: CFBP5875_07575, CFBP5875_12190.
  2-Polyprenyl-6-methoxy-1,4-benzoquinone <=> 2-Polyprenyl-3-methyl-6-methoxy-1,4-benzoquinone. 2-Polyprenyl-6-methoxy-1,4-benzoquinone + S-Adenosyl-L-methionine <=> 2-Polyprenyl-3-methyl-6-methoxy-1,4-benzoquinone + S-Adenosyl-L-homocysteine (R08774). Catalysed by demethylmenaquinone methyltransferase / 2-methoxy-6-polyprenyl-1,4-benzoquinol methylase: ubiE.
  D-Fructose 1,6-bisphosphate <=> Glycerone phosphate + D-Glyceraldehyde 3-phosphate (R01068, EC 4.1.2.13). Catalysed by fructose-bisphosphate aldolase, class I: CFBP5875_17305.
  D-Glyceraldehyde 3-phosphate <=> Glycerone phosphate (R01015, EC 5.3.1.1). Catalysed by triosephosphate isomerase (TIM): CFBP5875_06725.
  D-Glyceraldehyde 3-phosphate <=> 3-Phospho-D-glyceroyl phosphate. D-Glyceraldehyde 3-phosphate + Orthophosphate + NAD+ <=> 3-Phospho-D-glyceroyl phosphate + NADH + H+ (R01061, EC 1.2.1.12). Catalysed by glyceraldehyde 3-phosphate dehydrogenase (phosphorylating): gap (CFBP5875_17290).
  D-Glyceraldehyde 3-phosphate + D-Fructose 6-phosphate <=> D-Erythrose 4-phosphate + D-Xylulose 5-phosphate. D-Fructose 6-phosphate + D-Glyceraldehyde 3-phosphate <=> D-Erythrose 4-phosphate + D-Xylulose 5-phosphate (R01067, EC 2.2.1.1). Catalysed by transketolase: tkt (CFBP5875_17285).
  D-Glyceraldehyde 3-phosphate + Sedoheptulose 7-phosphate <=> D-Xylulose 5-phosphate + D-Ribose 5-phosphate. Sedoheptulose 7-phosphate + D-Glyceraldehyde 3-phosphate <=> D-Ribose 5-phosphate + D-Xylulose 5-phosphate (R01641, EC 2.2.1.1). Catalysed by transketolase: tkt.
  D-Ribose 5-phosphate <=> 5-Phospho-alpha-D-ribose 1-diphosphate. ATP + D-Ribose 5-phosphate <=> AMP + 5-Phospho-alpha-D-ribose 1-diphosphate (R01049, EC 2.7.6.1). Catalysed by ribose-phosphate pyrophosphokinase: CFBP5875_02130, CFBP5875_09480.
  D-Ribose 5-phosphate <=> D-Ribulose 5-phosphate (R01056, EC 5.3.1.6). Catalysed by ribose 5-phosphate isomerase A: rpiA (CFBP5875_06690).
  D-Glyceraldehyde 3-phosphate + Sedoheptulose 7-phosphate <=> D-Erythrose 4-phosphate + D-Fructose 6-phosphate. Sedoheptulose 7-phosphate + D-Glyceraldehyde 3-phosphate <=> D-Erythrose 4-phosphate + D-Fructose 6-phosphate (R08575, EC 2.2.1.2). Catalysed by transaldolase: tal (CFBP5875_15350).
  D-Fructose 6-phosphate <=> D-Fructose 1,6-bisphosphate. Diphosphate + D-Fructose 6-phosphate <=> Orthophosphate + D-Fructose 1,6-bisphosphate (R00764, EC 2.7.1.90). Catalysed by diphosphate-dependent phosphofructokinase: CFBP5875_08990.
  2-Oxoadipate <=> Glutaryl-CoA. 2-Oxoadipate + CoA + NAD+ <=> Glutaryl-CoA + CO2 + NADH + H+ (R01933, EC 1.2.1.-). Catalysed by dihydrolipoyl dehydrogenase: lpdA, CFBP5875_11575; 2-oxoglutarate dehydrogenase E2 component (dihydrolipoamide succinyltransferase): odhB.
  Glutaryl-CoA <=> Crotonoyl-CoA. Glutaryl-CoA + Electron-transferring flavoprotein <=> Crotonoyl-CoA + Reduced electron-transferring flavoprotein + CO2 (R02488, EC 1.3.8.6). Catalysed by glutaryl-CoA dehydrogenase: CFBP5875_15570.
  Deacetylcephalosporin C <=> Cephalosporin C. Cephalosporin C + H2O <=> Deacetylcephalosporin C + Acetate (R03062, EC 3.1.1.41). Catalysed by cephalosporin-C deacetylase: CFBP5875_00420.
  Indole <=> L-Tryptophan. L-Serine + Indole <=> L-Tryptophan + H2O (R00674, EC 4.2.1.20). Catalysed by tryptophan synthase alpha chain: CFBP5875_12685; tryptophan synthase beta chain: trpB.
  Shikimate <=> 3-Dehydroshikimate. Shikimate + PQQ <=> 3-Dehydroshikimate + PQQH2 (R02415, EC 1.1.5.8). Catalysed by quinate dehydrogenase (quinone): CFBP5875_21225.
  L-Arginine <=> Urea + L-Ornithine. L-Arginine + H2O <=> L-Ornithine + Urea (R00551, EC 3.5.3.1). Catalysed by arginase: rocF (CFBP5875_19545).
  Agmatine <=> Putrescine. Agmatine + H2O <=> Putrescine + Urea (R01157, EC 3.5.3.11). Catalysed by agmatinase: speB (CFBP5875_05140).
  Propanoyl-CoA <=> (S)-Methylmalonyl-CoA. ATP + Propanoyl-CoA + HCO3- <=> ADP + Orthophosphate + (S)-Methylmalonyl-CoA (R01859, EC 6.4.1.3). Catalysed by propionyl-CoA carboxylase alpha subunit: CFBP5875_16785; propionyl-CoA carboxylase beta subunit: CFBP5875_16800; acetyl-CoA/propionyl-CoA/long-chain acyl-CoA carboxylase, biotin carboxylase, biotin carboxyl carrier protein: CFBP5875_18750.
  Prephenate <=> 3-(4-Hydroxyphenyl)pyruvate. Prephenate + NAD+ <=> 3-(4-Hydroxyphenyl)pyruvate + CO2 + NADH + H+ (R01728, EC 1.3.1.12). Catalysed by cyclohexadieny/prephenate dehydrogenase: CFBP5875_16935.
  Isocitrate <=> Oxalosuccinate. Isocitrate + NADP+ <=> Oxalosuccinate + NADPH + H+ (R01899, EC 1.1.1.42). Catalysed by isocitrate dehydrogenase: CFBP5875_07960.
  Oxalosuccinate <=> 2-Oxoglutarate. Oxalosuccinate <=> 2-Oxoglutarate + CO2 (R00268, EC 1.1.1.42). Catalysed by isocitrate dehydrogenase: CFBP5875_07960.
  (S)-Malate <=> Oxaloacetate. (S)-Malate + Quinone <=> Oxaloacetate + Hydroquinone (R00361, EC 1.1.5.4). Catalysed by malate dehydrogenase (quinone): mqo (CFBP5875_02590).
  (S)-Malate <=> Fumarate. (S)-Malate <=> Fumarate + H2O (R01082, EC 4.2.1.2). Catalysed by fumarate hydratase, class II: fumC (CFBP5875_06710).
  D-Glucose 1-phosphate <=> alpha-D-Glucose 6-phosphate (R00959, EC 5.4.2.2). Catalysed by phosphoglucomutase: CFBP5875_19875.
  alpha-D-Glucose 6-phosphate <=> beta-D-Glucose 6-phosphate (R02739, EC 5.3.1.9). Catalysed by glucose-6-phosphate isomerase: CFBP5875_00435.
  beta-D-Glucose 6-phosphate <=> D-Glucono-1,5-lactone 6-phosphate. beta-D-Glucose 6-phosphate + NADP+ <=> D-Glucono-1,5-lactone 6-phosphate + NADPH + H+ (R02736, EC 1.1.1.363, 1.1.1.49). Catalysed by glucose-6-phosphate 1-dehydrogenase: zwf (CFBP5875_01215).
  D-Glucono-1,5-lactone 6-phosphate <=> 6-Phospho-D-gluconate. D-Glucono-1,5-lactone 6-phosphate + H2O <=> 6-Phospho-D-gluconate (R02035, EC 3.1.1.31). Catalysed by 6-phosphogluconolactonase: pgl (CFBP5875_01210).
  6-Phospho-D-gluconate <=> D-Ribulose 5-phosphate. 6-Phospho-D-gluconate + NADP+ <=> D-Ribulose 5-phosphate + CO2 + NADPH + H+ (R01528, EC 1.1.1.44). Catalysed by 6-phosphogluconate dehydrogenase: gndA (CFBP5875_06010).
  6-Phospho-D-gluconate <=> D-Ribulose 5-phosphate. 6-Phospho-D-gluconate + NAD+ <=> D-Ribulose 5-phosphate + CO2 + NADH + H+ (R10221, EC 1.1.1.343). Catalysed by 6-phosphogluconate dehydrogenase: gndA.
  beta-D-Glucose 6-phosphate <=> D-Glucono-1,5-lactone 6-phosphate. beta-D-Glucose 6-phosphate + NAD+ <=> D-Glucono-1,5-lactone 6-phosphate + NADH + H+ (R10907, EC 1.1.1.363). Catalysed by glucose-6-phosphate 1-dehydrogenase: zwf.
  alpha-D-Glucose 6-phosphate <=> beta-D-Fructose 6-phosphate (R02740, EC 5.3.1.9). Catalysed by glucose-6-phosphate isomerase: CFBP5875_00435.
  alpha-D-Glucose 6-phosphate <=> D-Fructose 6-phosphate (R13199, EC 5.3.1.9). Catalysed by glucose-6-phosphate isomerase: CFBP5875_00435.
  D-Glucose 1-phosphate <=> D-Glucose 6-phosphate (R08639, EC 5.4.2.2). Catalysed by phosphoglucomutase: CFBP5875_19875.
  D-Glucose 6-phosphate <=> D-Glucose. ATP + D-Glucose <=> ADP + D-Glucose 6-phosphate (R00299, EC 2.7.1.2). Catalysed by glucokinase: CFBP5875_13490.
  D-Glucono-1,5-lactone <=> D-Gluconic acid. D-Glucono-1,5-lactone + H2O <=> D-Gluconic acid (R01519, EC 3.1.1.17). Catalysed by gluconolactonase: CFBP5875_19650.
  D-Gluconic acid <=> 6-Phospho-D-gluconate. ATP + D-Gluconic acid <=> ADP + 6-Phospho-D-gluconate (R01737, EC 2.7.1.12). Catalysed by gluconokinase: CFBP5875_13540.
  D-Glucose <=> D-Glucono-1,5-lactone. D-Glucose + Ubiquinone <=> D-Glucono-1,5-lactone + Ubiquinol (R06620, EC 1.1.5.2). Catalysed by quinoprotein glucose dehydrogenase: CFBP5875_20180.
  D-Glucose 6-phosphate <=> D-Fructose 6-phosphate (R00771, EC 5.3.1.9). Catalysed by glucose-6-phosphate isomerase: CFBP5875_00435.
  1D-myo-Inositol 3-phosphate <=> myo-Inositol. 1D-myo-Inositol 3-phosphate + H2O <=> myo-Inositol + Orthophosphate (R01187, EC 3.1.3.25). Catalysed by myo-inositol-1(or 4)-monophosphatase: CFBP5875_02000, CFBP5875_17350, CFBP5875_20820, CFBP5875_20870, CFBP5875_22745.
  myo-Inositol <=> 2,4,6/3,5-Pentahydroxycyclohexanone. myo-Inositol + NAD+ <=> 2,4,6/3,5-Pentahydroxycyclohexanone + NADH + H+ (R01183, EC 1.1.1.18). Catalysed by myo-inositol 2-dehydrogenase / D-chiro-inositol 1-dehydrogenase: CFBP5875_14870, iolG (CFBP5875_19560).
  Starch <=> D-Glucose 1-phosphate. Starch + Orthophosphate <=> Amylose + D-Glucose 1-phosphate (R02111, EC 2.4.1.1). Catalysed by glycogen phosphorylase: CFBP5875_19895.
  Starch <=> Maltose + Dextrin. Starch <=> Dextrin + Maltose (R02112, EC 3.2.1.1). Catalysed by alpha-amylase: amyA (CFBP5875_18745).
  Maltodextrin <=> Maltose. Maltodextrin + H2O <=> Maltose (R11262, EC 3.2.1.1). Catalysed by alpha-amylase: amyA.
  L-Homoserine <=> O-Succinyl-L-homoserine. Succinyl-CoA + L-Homoserine <=> CoA + O-Succinyl-L-homoserine (R01777, EC 2.3.1.46). Catalysed by homoserine O-succinyltransferase/O-acetyltransferase: CFBP5875_12015.
  Succinate <=> Succinyl-CoA. ATP + Succinate + CoA <=> ADP + Orthophosphate + Succinyl-CoA (R00405, EC 6.2.1.5). Catalysed by succinyl-CoA synthetase alpha subunit: sucD (CFBP5875_11600); succinyl-CoA synthetase beta subunit: sucC (CFBP5875_11605).
  Succinate <=> Fumarate. Quinone + Succinate <=> Hydroquinone + Fumarate (R02164, EC 1.3.5.1). Catalysed by succinate dehydrogenase flavoprotein subunit: CFBP5875_11630; succinate dehydrogenase iron-sulfur subunit: CFBP5875_11625; succinate dehydrogenase cytochrome b subunit: sdhC (CFBP5875_11640); succinate dehydrogenase membrane anchor subunit: sdhD (CFBP5875_11635).
  Succinate <=> Succinyl-CoA. Succinyl-CoA + Acetate <=> Acetyl-CoA + Succinate (R10343, EC 2.8.3.18). Catalysed by succinyl-CoA:acetate CoA-transferase: CFBP5875_00390.
  L-Threonine <=> Glycine. L-Threonine <=> Glycine + Acetaldehyde (R00751, EC 4.1.2.48). Catalysed by threonine aldolase: CFBP5875_17530.
  L-Threonine <=> 2-Oxobutanoate. L-Threonine <=> 2-Oxobutanoate + Ammonia (R00996, EC 4.3.1.19). Catalysed by threonine dehydratase: ilvA, CFBP5875_12090, eutB.
  Penicillin <=> Penicilloic acid. Penicillin + H2O <=> Penicilloic acid (R06363, EC 3.5.2.6). Catalysed by beta-lactamase class A: CFBP5875_21105.
  Fe-coproporphyrin III <=> Coproporphyrin III. Fe-coproporphyrin III + 2 H+ <=> Coproporphyrin III + Fe2+ (R11329, EC 4.99.1.9). Catalysed by protoporphyrin/coproporphyrin ferrochelatase: CFBP5875_17465.
  Aminofructose 6-phosphate <=> Iminoerythrose 4-phosphate. Aminofructose 6-phosphate + D-Ribose 5-phosphate <=> Iminoerythrose 4-phosphate + Sedoheptulose 7-phosphate (R06590, EC 2.2.1.1). Catalysed by transketolase: tkt.
  AMP <=> ADP. ATP + AMP <=> 2 ADP (R00127, EC 2.7.4.3). Catalysed by adenylate kinase: CFBP5875_08185.
  IMP <=> 1-(5'-Phosphoribosyl)-5-formamido-4-imidazolecarboxamide. IMP + H2O <=> 1-(5'-Phosphoribosyl)-5-formamido-4-imidazolecarboxamide (R01127, EC 3.5.4.10). Catalysed by phosphoribosylaminoimidazolecarboxamide formyltransferase / IMP cyclohydrolase: purH (CFBP5875_12530).
  IMP <=> Xanthosine 5'-phosphate. IMP + NAD+ + H2O <=> Xanthosine 5'-phosphate + NADH + H+ (R01130, EC 1.1.1.205). Catalysed by IMP dehydrogenase: guaB (CFBP5875_01620).
  Xanthosine 5'-phosphate <=> Xanthine. Xanthosine 5'-phosphate + Diphosphate <=> Xanthine + 5-Phospho-alpha-D-ribose 1-diphosphate (R02142, EC 2.4.2.22, 2.4.2.8). Catalysed by hypoxanthine phosphoribosyltransferase: hpt (CFBP5875_16895); xanthine phosphoribosyltransferase: CFBP5875_07245.
  Xanthosine 5'-phosphate <=> Xanthosine. Xanthosine 5'-phosphate + H2O <=> Xanthosine + Orthophosphate (R02719, EC 3.1.3.5). Catalysed by 5'/3'-nucleotidase: surE (CFBP5875_07105); 5'-nucleotidase / UDP-sugar diphosphatase: CFBP5875_17460.
  Xanthosine <=> Xanthine. Xanthosine + Orthophosphate <=> Xanthine + alpha-D-Ribose 1-phosphate (R02297, EC 2.4.2.1). Catalysed by purine-nucleoside phosphorylase: CFBP5875_13235.
  L-Asparagine <=> L-Aspartate. L-Asparagine + H2O <=> L-Aspartate + Ammonia (R00485, EC 3.5.1.1). Catalysed by L-asparaginase: CFBP5875_17565; L-asparaginase / beta-aspartyl-peptidase: CFBP5875_21080.
  Sulfate <=> Adenylyl sulfate. ATP + Sulfate <=> Diphosphate + Adenylyl sulfate (R00529, EC 2.7.7.4). Catalysed by sulfate adenylyltransferase subunit 1: cysN (CFBP5875_02610); sulfate adenylyltransferase subunit 2: cysD (CFBP5875_02615).
  N-Acetylornithine <=> L-Ornithine. N-Acetylornithine + H2O <=> Acetate + L-Ornithine (R00669, EC 3.5.1.16). Catalysed by acetylornithine deacetylase: argE (CFBP5875_20905).
  Ethanol <=> Acetaldehyde. Ethanol + NADP+ <=> Acetaldehyde + NADPH + H+ (R00746, EC 1.1.1.2). Catalysed by alcohol dehydrogenase (NADP+): CFBP5875_06435, CFBP5875_08575.
  Ethanol <=> Acetaldehyde. Ethanol + NAD+ <=> Acetaldehyde + NADH + H+ (R00754, EC 1.1.1.1). Catalysed by S-(hydroxymethyl)glutathione dehydrogenase / alcohol dehydrogenase: CFBP5875_06955; alcohol dehydrogenase, propanol-preferring: adhP (CFBP5875_01630), CFBP5875_09155.
  5-Phosphoribosylamine <=> 5-Phospho-alpha-D-ribose 1-diphosphate. 5-Phosphoribosylamine + Diphosphate + L-Glutamate <=> L-Glutamine + 5-Phospho-alpha-D-ribose 1-diphosphate + H2O (R01072, EC 2.4.2.14). Catalysed by amidophosphoribosyltransferase: CFBP5875_04105.
  L-Leucine <=> 4-Methyl-2-oxopentanoate. L-Leucine + 2-Oxoglutarate <=> 4-Methyl-2-oxopentanoate + L-Glutamate (R01090, EC 2.6.1.42). Catalysed by branched-chain amino acid aminotransferase: CFBP5875_02925.
  Butanoyl-CoA <=> Crotonoyl-CoA. Butanoyl-CoA + FAD <=> FADH2 + Crotonoyl-CoA (R01175, EC 1.3.8.1, 1.3.8.7). Catalysed by butyryl-CoA dehydrogenase: CFBP5875_16330; acyl-CoA dehydrogenase: CFBP5875_11280.
  alpha-D-Glucose <=> beta-D-Glucose (R01602, EC 5.1.3.3). Catalysed by aldose 1-epimerase: CFBP5875_12020, CFBP5875_19920, CFBP5875_22710.
  beta-D-Glucose <=> beta-D-Glucose 6-phosphate. ATP + beta-D-Glucose <=> ADP + beta-D-Glucose 6-phosphate (R01600, EC 2.7.1.2). Catalysed by glucokinase: CFBP5875_13490.
  Apo-[acyl-carrier protein] <=> Acyl-carrier protein. CoA + Apo-[acyl-carrier protein] <=> Adenosine 3',5'-bisphosphate + Acyl-carrier protein (R01625, EC 2.7.8.7). Catalysed by holo-[acyl-carrier protein] synthase: CFBP5875_03895; enterobactin synthetase component D / holo-[acyl-carrier protein] synthase: CFBP5875_15655.
  alpha-D-Glucose <=> alpha-D-Glucose 6-phosphate. ATP + alpha-D-Glucose <=> ADP + alpha-D-Glucose 6-phosphate (R01786, EC 2.7.1.2). Catalysed by glucokinase: CFBP5875_13490.
  (S)-3-Hydroxybutanoyl-CoA <=> Acetoacetyl-CoA. (S)-3-Hydroxybutanoyl-CoA + NAD+ <=> Acetoacetyl-CoA + NADH + H+ (R01975, EC 1.1.1.35). Catalysed by 3-hydroxyacyl-CoA dehydrogenase / enoyl-CoA hydratase / 3-hydroxybutyryl-CoA epimerase: CFBP5875_00720.
  N-Acetylornithine <=> N-Acetyl-L-glutamate 5-semialdehyde. N-Acetylornithine + 2-Oxoglutarate <=> N-Acetyl-L-glutamate 5-semialdehyde + L-Glutamate (R02283, EC 2.6.1.11). Catalysed by acetylornithine/N-succinyldiaminopimelate aminotransferase: CFBP5875_00550.
  Prunasin <=> Mandelonitrile. Prunasin + H2O <=> Mandelonitrile + D-Glucose (R02558, EC 3.2.1.21). Catalysed by beta-glucosidase: CFBP5875_15230.
  (R,R)-Butane-2,3-diol <=> (R)-Acetoin. (R,R)-Butane-2,3-diol + NAD+ <=> (R)-Acetoin + NADH + H+ (R02946, EC 1.1.1.4). Catalysed by (R,R)-butanediol dehydrogenase / meso-butanediol dehydrogenase / diacetyl reductase: CFBP5875_18065.
  Prunasin <=> Amygdalin. Prunasin + D-Glucose <=> Amygdalin + H2O (R02985, EC 3.2.1.21). Catalysed by beta-glucosidase: CFBP5875_15230.
  (S)-3-Hydroxybutanoyl-CoA <=> Crotonoyl-CoA. (S)-3-Hydroxybutanoyl-CoA <=> Crotonoyl-CoA + H2O (R03026, EC 4.2.1.17). Catalysed by enoyl-CoA hydratase: CFBP5875_14160; 3-hydroxyacyl-CoA dehydrogenase / enoyl-CoA hydratase / 3-hydroxybutyryl-CoA epimerase: CFBP5875_00720.
  (S)-2-Methylbutanoyl-CoA <=> 2-Methylbut-2-enoyl-CoA. (S)-2-Methylbutanoyl-CoA + Acceptor <=> 2-Methylbut-2-enoyl-CoA + Reduced acceptor (R03172, EC 1.3.8.1, 1.3.8.7). Catalysed by butyryl-CoA dehydrogenase: CFBP5875_16330; acyl-CoA dehydrogenase: CFBP5875_11280.
  Links (S)-2-Methylbutanoyl-CoA and CoA. (S)-2-Methylbutanoyl-CoA + Enzyme N6-(dihydrolipoyl)lysine <=> CoA + [Dihydrolipoyllysine-residue (2-methylpropanoyl)transferase] S-(2-methylbutanoyl)dihydrolipoyllysine (R03174, EC 2.3.1.168). Catalysed by 2-oxoisovalerate dehydrogenase E2 component (dihydrolipoyl transacylase): CFBP5875_16315.
  5-Phosphoribosylamine <=> 5'-Phosphoribosylglycinamide. ATP + 5-Phosphoribosylamine + Glycine <=> ADP + Orthophosphate + 5'-Phosphoribosylglycinamide (R04144, EC 6.3.4.13). Catalysed by phosphoribosylamine---glycine ligase: purD (CFBP5875_01735).
  5'-Phosphoribosylglycinamide <=> 5'-Phosphoribosyl-N-formylglycinamide. 10-Formyltetrahydrofolate + 5'-Phosphoribosylglycinamide <=> Tetrahydrofolate + 5'-Phosphoribosyl-N-formylglycinamide (R04325, EC 2.1.2.2). Catalysed by phosphoribosylglycinamide formyltransferase 1: CFBP5875_04420.
  5'-Phosphoribosyl-N-formylglycinamide <=> 2-(Formamido)-N1-(5'-phosphoribosyl)acetamidine. ATP + 5'-Phosphoribosyl-N-formylglycinamide + L-Glutamine + H2O <=> ADP + Orthophosphate + 2-(Formamido)-N1-(5'-phosphoribosyl)acetamidine + L-Glutamate (R04463, EC 6.3.5.3). Catalysed by phosphoribosylformylglycinamidine synthase subunit PurS: purS (CFBP5875_07830); phosphoribosylformylglycinamidine synthase subunit PurQ / glutaminase: purQ; phosphoribosylformylglycinamidine synthase subunit PurL: purL (CFBP5875_07860).
  2-(Formamido)-N1-(5'-phosphoribosyl)acetamidine <=> Aminoimidazole ribotide. ATP + 2-(Formamido)-N1-(5'-phosphoribosyl)acetamidine <=> ADP + Orthophosphate + Aminoimidazole ribotide (R04208, EC 6.3.3.1). Catalysed by phosphoribosylformylglycinamidine cyclo-ligase: CFBP5875_04425.
  Aminoimidazole ribotide <=> 5-Carboxyamino-1-(5-phospho-D-ribosyl)imidazole. ATP + Aminoimidazole ribotide + HCO3- <=> ADP + Orthophosphate + 5-Carboxyamino-1-(5-phospho-D-ribosyl)imidazole (R07404, EC 6.3.4.18). Catalysed by 5-(carboxyamino)imidazole ribonucleotide synthase: CFBP5875_17385.
  5-Carboxyamino-1-(5-phospho-D-ribosyl)imidazole <=> 1-(5-Phospho-D-ribosyl)-5-amino-4-imidazolecarboxylate (R07405, EC 5.4.99.18). Catalysed by 5-(carboxyamino)imidazole ribonucleotide mutase: purE (CFBP5875_17380).
  1-(5-Phospho-D-ribosyl)-5-amino-4-imidazolecarboxylate <=> 1-(5'-Phosphoribosyl)-5-amino-4-(N-succinocarboxamide)-imidazole. ATP + 1-(5-Phospho-D-ribosyl)-5-amino-4-imidazolecarboxylate + L-Aspartate <=> ADP + Orthophosphate + 1-(5'-Phosphoribosyl)-5-amino-4-(N-succinocarboxamide)-imidazole (R04591, EC 6.3.2.6). Catalysed by phosphoribosylaminoimidazole-succinocarboxamide synthase: CFBP5875_07825, CFBP5875_11170.
  1-(5'-Phosphoribosyl)-5-amino-4-(N-succinocarboxamide)-imidazole <=> 1-(5'-Phosphoribosyl)-5-amino-4-imidazolecarboxamide. 1-(5'-Phosphoribosyl)-5-amino-4-(N-succinocarboxamide)-imidazole <=> Fumarate + 1-(5'-Phosphoribosyl)-5-amino-4-imidazolecarboxamide (R04559, EC 4.3.2.2). Catalysed by adenylosuccinate lyase: CFBP5875_07815.
  1-(5'-Phosphoribosyl)-5-amino-4-imidazolecarboxamide <=> 1-(5'-Phosphoribosyl)-5-formamido-4-imidazolecarboxamide. 10-Formyltetrahydrofolate + 1-(5'-Phosphoribosyl)-5-amino-4-imidazolecarboxamide <=> Tetrahydrofolate + 1-(5'-Phosphoribosyl)-5-formamido-4-imidazolecarboxamide (R04560, EC 2.1.2.3). Catalysed by phosphoribosylaminoimidazolecarboxamide formyltransferase / IMP cyclohydrolase: purH.
  (2S,3S)-3-Hydroxy-2-methylbutanoyl-CoA <=> 2-Methylacetoacetyl-CoA. (2S,3S)-3-Hydroxy-2-methylbutanoyl-CoA + NAD+ <=> 2-Methylacetoacetyl-CoA + NADH + H+ (R04203, EC 1.1.1.35). Catalysed by 3-hydroxyacyl-CoA dehydrogenase / enoyl-CoA hydratase / 3-hydroxybutyryl-CoA epimerase: CFBP5875_00720.
  (2S,3S)-3-Hydroxy-2-methylbutanoyl-CoA <=> 2-Methylbut-2-enoyl-CoA. (2S,3S)-3-Hydroxy-2-methylbutanoyl-CoA <=> 2-Methylbut-2-enoyl-CoA + H2O (R04204, EC 4.2.1.17). Catalysed by enoyl-CoA hydratase: CFBP5875_14160; 3-hydroxyacyl-CoA dehydrogenase / enoyl-CoA hydratase / 3-hydroxybutyryl-CoA epimerase: CFBP5875_00720.
  2-Octaprenyl-6-methoxy-1,4-benzoquinone <=> 2-Octaprenyl-3-methyl-6-methoxy-1,4-benzoquinone. 2-Octaprenyl-6-methoxy-1,4-benzoquinone + S-Adenosyl-L-methionine <=> 2-Octaprenyl-3-methyl-6-methoxy-1,4-benzoquinone + S-Adenosyl-L-homocysteine (R04990). Catalysed by demethylmenaquinone methyltransferase / 2-methoxy-6-polyprenyl-1,4-benzoquinol methylase: ubiE.
  2-Octaprenyl-3-methyl-5-hydroxy-6-methoxy-1,4-benzoquinone <=> Ubiquinone-8. 2-Octaprenyl-3-methyl-5-hydroxy-6-methoxy-1,4-benzoquinone + S-Adenosyl-L-methionine <=> Ubiquinone-8 + S-Adenosyl-L-homocysteine (R05614, EC 2.1.1.64). Catalysed by 2-polyprenyl-6-hydroxyphenyl methylase / 3-demethylubiquinone-9 3-methyltransferase: ubiG.
  meso-2,3-Butanediol <=> (S)-Acetoin. meso-2,3-Butanediol + NAD+ <=> (S)-Acetoin + NADH + H+ (R10504, EC 1.1.1.-). Catalysed by (R,R)-butanediol dehydrogenase / meso-butanediol dehydrogenase / diacetyl reductase: CFBP5875_18065.
  Very-long-chain acyl-CoA <=> Very-long-chain alpha-carboxyacyl-CoA. ATP + Very-long-chain acyl-CoA + HCO3- <=> ADP + Orthophosphate + Very-long-chain alpha-carboxyacyl-CoA (R13256, EC 6.4.1.-). Catalysed by acetyl-CoA/propionyl-CoA/long-chain acyl-CoA carboxylase, biotin carboxylase, biotin carboxyl carrier protein: CFBP5875_18750.
  UDP-glucose <=> D-Glucose 1-phosphate. UTP + D-Glucose 1-phosphate <=> Diphosphate + UDP-glucose (R00289, EC 2.7.7.9). Catalysed by UTP--glucose-1-phosphate uridylyltransferase: galU (CFBP5875_17495), CFBP5875_19755.
  D-Fructose <=> D-Fructose 6-phosphate. ATP + D-Fructose <=> ADP + D-Fructose 6-phosphate (R00760, EC 2.7.1.4). Catalysed by fructokinase: CFBP5875_00415.
  Sucrose <=> D-Fructose. Sucrose + H2O <=> D-Fructose + D-Glucose (R00801, EC 3.2.1.20, 3.2.1.26). Catalysed by alpha-glucosidase: CFBP5875_01185, CFBP5875_09885; beta-fructofuranosidase: CFBP5875_03315.
  (S)-3-Methyl-2-oxopentanoic acid + Enzyme N6-(lipoyl)lysine <=> [Dihydrolipoyllysine-residue (2-methylpropanoyl)transferase] S-(2-methylbutanoyl)dihydrolipoyllysine + CO2 (R04225, EC 1.2.4.4). Catalysed by 2-oxoisovalerate dehydrogenase E1 component subunit alpha: CFBP5875_16325; 2-oxoisovalerate dehydrogenase E1 component subunit beta: CFBP5875_16320.
  Prephytoene diphosphate <=> all-trans-Phytoene + Diphosphate (R07270, EC 2.5.1.32). Catalysed by 15-cis-phytoene synthase: CFBP5875_06450.
  Enzyme N6-(dihydrolipoyl)lysine + NAD+ <=> Enzyme N6-(lipoyl)lysine + NADH + H+ (R07618, EC 1.8.1.4). Catalysed by dihydrolipoyl dehydrogenase: lpdA, CFBP5875_11575.

Other genes on the map
  CFBP5875_02540: pyruvate, phosphate dikinase [K01006; EC 2.7.9.1]
  plsX (CFBP5875_04860): phosphate acyltransferase PlsX [K03621; EC 2.3.1.274]

Modules complete in this genome
  Valine/isoleucine biosynthesis, pyruvate => valine / 2-oxobutanoate => isoleucine (M00019)
  Cysteine biosynthesis, serine => cysteine (M00021)
  Shikimate pathway, phosphoenolpyruvate + erythrose-4P => chorismate (M00022)
  Tryptophan biosynthesis, chorismate => tryptophan (M00023)
  Histidine biosynthesis, PRPP => histidine (M00026)
  Glyoxylate cycle (M00012)
  Threonine biosynthesis, aspartate => homoserine => threonine (M00018)
  Leucine biosynthesis, 2-oxoisovalerate => 2-oxoisocaproate (M00432)
